# Ribosome - Streptococcus pneumoniae ST556 (serotype 19F)
KEGG pathway snd03010
Organism: Streptococcus pneumoniae ST556 (serotype 19F) (Prokaryotes > Bacteria > Bacilli > Streptococcus)
Derived from the reference map by orthology, which does not show that the pathway is active here.
Class: Genetic Information Processing > Translation

Genes
  MYY_02205: 16S ribosomal RNA [K01977]
  MYY_03360: 16S ribosomal RNA [K01977]
  MYY_03505: 16S ribosomal RNA [K01977]
  MYY_03610: 16S ribosomal RNA [K01977]
  MYY_02215: 23S ribosomal RNA [K01980]
  MYY_03350: 23S ribosomal RNA [K01980]
  MYY_03495: 23S ribosomal RNA [K01980]
  MYY_03600: 23S ribosomal RNA [K01980]
  MYY_02220: 5S ribosomal RNA [K01985]
  MYY_03345: 5S ribosomal RNA [K01985]
  MYY_03490: 5S ribosomal RNA [K01985]
  MYY_03595: 5S ribosomal RNA [K01985]
  rpsA (MYY_1337): 30S ribosomal protein S1 [K02945]
  MYY_2138: 30S ribosomal protein S2 [K02967]
  MYY_0297: 30S ribosomal protein S3 [K02982]
  MYY_0156: 30S ribosomal protein S4 [K02986]
  MYY_0308: 30S ribosomal protein S5 [K02988]
  MYY_1471: 30S ribosomal protein S6 [K02990]
  MYY_0351: 30S ribosomal protein S7 [K02992]
  MYY_0305: 30S ribosomal protein S8 [K02994]
  MYY_0374: 30S ribosomal protein S9 [K02996]
  MYY_0290: 30S ribosomal protein S10 [K02946]
  MYY_0315: 30S ribosomal protein S11 [K02948]
  MYY_0350: 30S ribosomal protein S12 [K02950]
  MYY_0314: 30S ribosomal protein S13 [K02952]
  MYY_0304: 30S ribosomal protein S14 [K02954]
  MYY_1555: 30S ribosomal protein S15 [K02956]
  rpsP (MYY_0806): 30S ribosomal protein S16 [K02959]
  MYY_0300: 30S ribosomal protein S17 [K02961]
  MYY_1469: 30S ribosomal protein S18 [K02963]
  MYY_0295: 30S ribosomal protein S19 [K02965]
  MYY_1359: 30S ribosomal protein S20 [K02968]
  MYY_0876: 30S ribosomal protein S21 [K02970]
  MYY_0681: 50S ribosomal protein L1 [K02863]
  rplB (MYY_0294): 50S ribosomal protein L2 [K02886]
  MYY_0291: 50S ribosomal protein L3 [K02906]
  MYY_0292: 50S ribosomal protein L4 [K02926]
  MYY_0303: 50S ribosomal protein L5 [K02931]
  MYY_0306: 50S ribosomal protein L6 [K02933]
  MYY_2127: 50S ribosomal protein L9 [K02939]
  MYY_0934: 50S ribosomal protein L10 [K02864]
  MYY_0680: 50S ribosomal protein L11 [K02867]
  rplL (MYY_0935): 50S ribosomal protein L7/L12 [K02935]
  MYY_0373: 50S ribosomal protein L13 [K02871]
  MYY_0301: 50S ribosomal protein L14 [K02874]
  MYY_0310: 50S ribosomal protein L15 [K02876]
  MYY_0298: 50S ribosomal protein L16 [K02878]
  MYY_0317: 50S ribosomal protein L17 [K02879]
  MYY_0307: 50S ribosomal protein L18 [K02881]
  rplS (MYY_0947): 50S ribosomal protein L19 [K02884]
  MYY_1243: 50S ribosomal protein L20 [K02887]
  MYY_1153: 50S ribosomal protein L21 [K02888]
  MYY_0296: 50S ribosomal protein L22 [K02890]
  MYY_0293: 50S ribosomal protein L23 [K02892]
  MYY_0302: 50S ribosomal protein L24 [K02895]
  MYY_1155: 50S ribosomal protein L27 [K02899]
  MYY_0511: 50S ribosomal protein L28 [K02902]
  MYY_0299: 50S ribosomal protein L29 [K02904]
  MYY_0309: 50S ribosomal protein L30 [K02907]
  MYY_0941: 50S ribosomal protein L31 type [K02909]
  MYY_2054: 50S ribosomal protein L32 [K02911]
  MYY_02930: 50S ribosomal protein L33 [K02913]
  MYY_03515: 50S ribosomal protein L33 [K02913]
  MYY_2055: 50S ribosomal protein L33 [K02913]
  MYY_1915: 50S ribosomal protein L34 [K02914]
  rpmI (MYY_1244): 50S ribosomal protein L35 [K02916]
  MYY_02420: 50S ribosomal protein L36 [K02919]
